GCA_030296915.1 (dienerlab/2026_strain_course): succinate to plastoquinol oxidase
Organism: an organism or community that the file does not name
7 reactions.

reaction | equation | compartment | EC | gene rule | PMID
fumarate reductase | Fumarate + Menaquinol 8 => Succinate + Menaquinone 8 | cytosol | 1.3.5.1 | - | -
fumarate reductase complex (i.e. FRD, involved in anaerobic respiration, repressed in aerobic respiration) | Succinate + Ubiquinone-8 => Fumarate + Ubiquinol-8 | cytosol | 1.3.5.1 | - | -
fumarate reductase | Fumarate + 2-Demethylmenaquinol 8 => Succinate + 2-Demethylmenaquinone 8 | cytosol | 1.3.5.1 | - | -
Succinic dehydrogenase | Succinate + Ubiquinone-6 => Fumarate + Ubiquinol-6 | cytosol | 1.3.5.1 | - | -
fumarate reductase | Fumarate + Menaquinol6 => Succinate + Menaquinone6 | cytosol | 1.3.5.1 | - | -
succinate dehydrogenase (menaquinol 7:0 proton) | Fumarate [cytosol] + mql7 [extracellular space] <=> Succinate [cytosol] + Menaquinone 7 [extracellular space] | several | 1.3.5.1 | - | -
succinate dehydrogenase (methylmenaquinol 7: 0proton) | Fumarate [cytosol] + methymenaquinol 7 [extracellular space] => Succinate [cytosol] + methylmenaquinone 7 [extracellular space] | several | 1.3.5.1 | - | -